Sulfur metabolism in Pyrococcus abyssi (strain GE5 / Orsay)
Subsystem of Path2Models BMID000000141296, a genome-scale metabolic model of Pyrococcus abyssi (strain GE5 / Orsay). It holds 8 reactions and 5 genes.
The model assigns no subsystems; reactions are grouped by the KEGG pathway of their KEGG reaction, so a group may be only a fragment of its pathway. Arrows are two-way because the pipeline did not curate directions.

- acetate + L-cysteine zwitterion <-> O-acetyl-L-serine zwitterion + hydrogen sulfide in the intracellular. O3-acetyl-L-serine:hydrogen-sulfide 2-amino-2-carboxyethyltransferase (EC 2.5.1.47, 2.5.1.49, 2.5.1.65, 4.2.99.8), encoded by PAB0250.
- O-succinyl-L-homoserinate(1-) + hydrogen sulfide <-> homocysteine zwitterion + succinate(2-) in the intracellular. O4-succinyl-L-homoserine:hydrogen sulfide S-(3-amino-3-carboxypropyl)transferase (EC 2.5.1.-, 2.5.1.48, 4.2.99.9), encoded by PAB0605.
- H(+) + thioredoxin disulfide + adenosine 3',5'-bisphosphate + HSO(3)(-) <-> thioredoxin + 3'-phosphoadenosine-5'-phosphosulfate in the intracellular. adenosine 3',5'-bisphosphate,sulfite:oxidized-thioredoxin oxidoreductase (3'-phosphoadenosine-5'-phosphosulfate -forming) (EC 1.8.4.8), encoded by PAB0168.
- H(+) + 3'-phosphoadenosine-5'-phosphosulfate + ADP <-> adenosine 5'-phosphosulfate + ATP in the intracellular. ATP:adenylylsulfate 3'-phosphotransferase (EC 2.7.1.25), encoded by PAB0781.
- H(+) + ATP + sulfate <-> diphosphate(3-) + adenosine 5'-phosphosulfate in the intracellular. ATP:sulfate adenylyltransferase (EC 2.7.7.4), encoded by PAB1595.
- H2O + 3'-phosphoadenosine-5'-phosphosulfate <-> adenosine 5'-phosphosulfate + phosphate in the intracellular. 3'-Phospho-5'-adenylyl sulfate 3'-phosphohydrolase (EC 3.1.3.7), encoded by PAB0781.
- H(+) + sulfate + ADP <-> adenosine 5'-phosphosulfate + phosphate in the intracellular. ADP:sulfate adenylyltransferase (EC 2.7.7.5), encoded by PAB1595.
- H2O + adenosine 5'-phosphosulfate <-> 2 H(+) + AMP + sulfate in the intracellular. Adenylylsulfate sulfohydrolase (EC 3.6.2.1), encoded by PAB1595.